L_lactis_NZ9000 (DriesClose/Validation-PaRMMoSaHN): testosterone and androsterone degradation to androstendione
Organism: an organism or community that the file does not name
3 reactions and 6 genes.

- NADP + Testosterone <=> H+ + NADPH + Androstenedione in the cytosol. Testosterone:NADP+ 17-oxidoreductase (EC 1.1.1.64), encoded by KDHFCO_01455 or KDHFCO_01865 or KDHFCO_06540 or KDHFCO_10675.
- NAD + Estradiol <=> H+ + NADH + Estrone in the cytosol. Estradiol-17beta:NAD+ 17-oxidoreductase (EC 1.1.1.62), encoded by KDHFCO_00465 or KDHFCO_00495.
- NADP + Estradiol <=> H+ + NADPH + Estrone in the cytosol. Estradiol-17beta:NADP+ 17-oxidoreductase (EC 1.1.1.62), encoded by KDHFCO_00465 or KDHFCO_00495.